glutathione-peroxide redox reactions in an organism or community that the file does not name
Subsystem of GCA_029023865.1 (dienerlab/2026_strain_course), a genome-scale metabolic model of an organism or community that the file does not name. It holds 5 reactions and 2 genes.

- NAD + 2 GSH <-> H+ + NADH + Oxidized glutathione in the cytosol. glutathione:NAD+ oxidoreductase (EC 1.8.1.7), encoded by CP118969_1_59.
- 2 GSH + NADP <-> H+ + Oxidized glutathione + NADPH in the cytosol. glutathione:NADP+ oxidoreductase (EC 1.8.1.7), encoded by CP118969_1_59.
- 2 GSH + H2O2 -> 2 H2O + Oxidized glutathione in the cytosol. Glutathione:hydrogen-peroxide oxidoreductase (EC 1.11.1.9), encoded by CP118969_1_1445.
- 2 GSH + 5(S)-HPETE -> H2O + Oxidized glutathione + 5-HETE in the cytosol. Glutathione: 5-HPETE oxidoreductase (EC 1.11.1.9), encoded by CP118969_1_1445.
- 2 GSH + 15(S)-HPETE -> H2O + Oxidized glutathione + 15(S)-HETE in the cytosol. Glutathione: 15-HPETE oxidoreductase (EC 1.11.1.9), encoded by CP118969_1_1445.

Genes: CP118969_1_59, CP118969_1_1445